beta-Alanine metabolism in Ilyobacter polytropus (strain DSM 2926 / CuHBu1)
Subsystem of Path2Models BMID000000140881, a genome-scale metabolic model of Ilyobacter polytropus (strain DSM 2926 / CuHBu1). It holds 8 reactions and 10 genes.
The model assigns no subsystems; reactions are grouped by the KEGG pathway of their KEGG reaction, so a group may be only a fragment of its pathway. Arrows are two-way because the pipeline did not curate directions.

- H(+) + 5'-S-methyl-5'-thioadenosine + spermine(4+) <-> spermidine(3+) + S-adenosylmethioninaminium in the intracellular. S-adenosylmethioninamine:spermidine 3-aminopropyltransferase (EC 2.5.1.16, 2.5.1.22), encoded by Ilyop_1204.
- 3-oxopropanoate + L-glutamate <-> beta-alanine zwitterion + 2-oxoglutarate in the intracellular. beta-alanine:2-oxoglutarate aminotransferase (EC 2.6.1.19, 2.6.1.55), encoded by Ilyop_2599 or MetaCyc_GJ9I_2689_MONOMER.
- H(+) + diphosphate(3-) + AMP + (R)-pantothenate <-> beta-alanine zwitterion + ATP + (R)-pantoate in the intracellular. (R)-Pantoate:beta-alanine ligase (AMP-forming) (EC 6.3.2.1), encoded by Ilyop_1142 or MetaCyc_GJ9I_1165_MONOMER.
- H(+) + L-aspartate(1-) <-> CO(2) + beta-alanine zwitterion in the intracellular. L-aspartate 1-carboxy-lyase (beta-alanine-forming) (EC 4.1.1.11, 4.1.1.15), encoded by Ilyop_1141 or MetaCyc_GJ9I_1164_MONOMER.
- 3-oxopropanoate + L-alanine zwitterion <-> beta-alanine zwitterion + pyruvate in the intracellular. L-Alanine:3-oxopropanoate aminotransferase (EC 2.6.1.18), encoded by Ilyop_2599.
- 2 H(+) + H2O + N-carbamoyl-beta-alaninate <-> CO(2) + beta-alanine zwitterion + NH4(+) in the intracellular. N-Carbamoyl-beta-alanine amidohydrolase (EC 3.5.1.6), encoded by MetaCyc_GJ9I_86_MONOMER.
- H(+) + uracil + NADPH <-> NADP(+) + 5,6-dihydrouracil in the intracellular. 5,6-Dihydrouracil:NADP+ oxidoreductase (EC 1.3.1.1, 1.3.1.2), no gene assigned.
- H2O + 5,6-dihydrouracil <-> H(+) + N-carbamoyl-beta-alaninate in the intracellular. 5,6-Dihydrouracil amidohydrolase (EC 3.5.2.2), encoded by Ilyop_0124 or MetaCyc_GJ9I_131_MONOMER.